1441379.3 (emmamglass/Bacterial_Pathogens_GENRE_Database): Histidine metabolism
Organism: Mycoplasmoides pneumoniae M29
5 reactions.
The model file names no subsystems; reactions are grouped by the subsystem or pathway that their identifiers have in BiGG, VMH, KEGG or MetaCyc, so a group may be only a fragment of its pathway.

reaction | equation | compartment | EC | gene rule | PMID
rxn02835_c: 1-(5-phospho-D-ribosyl)-AMP 1,6-hydrolase | Phosphoribosyl-AMP + H2O <-> phosphoribosylformiminoaicar-phosphate | cytosol | 3.5.4.19 | - | -
rxn03175_c: N-(5'-Phospho-D-Ribosylformimino)-5-Amino-1- (5''-Phospho-D-Ribosyl)-4-Imidazolecarboxamide Ketol-Isomerase | phosphoribosylformiminoaicar-phosphate <-> phosphoribulosylformimino-AICAR-phosphate | cytosol | 5.3.1.16 | - | -
rxn02160_c: L-Histidinol-phosphate phosphohydrolase | L-histidinol-phosphate + H2O -> L-Histidinol + Phosphate | cytosol | 3.1.3.15 | - | -
rxn02320_c: 5-Amino-2-oxopentanoate:2-oxoglutarate aminotransferase | 2-Oxoglutarate + L-histidinol-phosphate <-> imidazole acetol-phosphate + L-Glutamate | cytosol | 2.6.1.9 | - | -
rxn00866_c: L-Histidine Carboxy-Lyase (Histamine-Forming) | H+ + L-Histidine -> Histamine + CO2 | cytosol | 4.1.1.22, 4.1.1.28 | - | -